One subsystem of SRR9220573.asm1 (Gibbons-Lab/2021_microbiome_course_data), a genome-scale metabolic model of an organism or community that the file does not name: 17 reactions and 23 genes.
The model file names no subsystems; reactions are grouped by the subsystem or pathway that their identifiers have in BiGG, VMH, KEGG or MetaCyc, so a group may be only a fragment of its pathway.

1. Alkaline phosphatase  Dihydroneopterin, EC 3.1.3.1
   2-Amino-4-hydroxy-6-(erythro-1,2,3-trihydroxypropyl)dihydropteridine triphosphate + 3 H2O -> Dihydroneopterin + 2 H+ + 3 Phosphate  (cytosol)
   Genes: k141_17_68 or k141_21_289

2. Folate reductase, EC 1.5.1.3
   Folate + NADPH + H+ -> 7,8-Dihydrofolate + NADP+  (cytosol)
   Genes: k141_32_149 or k141_7_9

3. Glycolaldehyde dehydrogenase, EC 1.2.1.21
   Glycolaldehyde + H2O + NAD+ -> Glycolate + 2 H+ + NADH  (cytosol)
   Genes: k141_12_128 or k141_20_25 or k141_20_68 or k141_21_106 or k141_39_231

4. 2-amino-4-hydroxy-6-hydroxymethyldihydropteridine diphosphokinase
   2 Amino 4 hydroxy 6 hydroxymethyl 7 8 dihydropteridine + ATP -> 2 Amino 4 hydroxy 6 hydroxymethyl 7 8 dihydropteridine diphosphate + AMP + H+  (cytosol)
   Genes: k141_32_436 or k141_32_58

5. Dihydropteroate synthase, EC 2.5.1.15
   2 Amino 4 hydroxy 6 hydroxymethyl 7 8 dihydropteridine diphosphate + 4-Aminobenzoate -> Dihydropteroate + Diphosphate  (cytosol)
   Genes: k141_32_436

6. Aminomethyltransferase, EC 2.1.2.10
   5-Formyltetrahydrofolate + H+ -> H2O + 5,10-Methenyltetrahydrofolate  (cytosol)
   Genes: k141_16_149 or k141_16_155

7. Methenyltetrahydrofolate cyclohydrolase, EC 1.5.1.15, 3.5.4.9
   H2O + 5,10-Methenyltetrahydrofolate <-> 10-Formyltetrahydrofolate + H+  (cytosol)
   Genes: k141_21_142

8. Formyltetrahydrofolate deformylase, EC 3.5.1.10
   10-Formyltetrahydrofolate + H2O -> Formate + H+ + 5,6,7,8-Tetrahydrofolate  (cytosol)
   Genes: k141_20_205

9. Formate-tetrahydrofolate ligase, EC 6.3.4.3
   ATP + Formate + 5,6,7,8-Tetrahydrofolate -> 10-Formyltetrahydrofolate + ADP + Phosphate  (cytosol)
   Genes: k141_21_142

10. Glycine Cleavage System, EC 1.4.4.2, 1.8.1.4, 2.1.2.10
   Glycine + NAD+ + 5,6,7,8-Tetrahydrofolate -> CO2 + 5,10-Methylenetetrahydrofolate + NADH + Ammonium  (cytosol)
   Genes: k141_16_156 or (k141_16_155 and k141_16_156 and k141_16_157 and k141_24_6) or (k141_16_155 and k141_16_156 and k141_16_157 and k141_32_83)

11. Methylenetetrahydrofolate dehydrogenase (NADP), EC 1.5.1.5
   5,10-Methylenetetrahydrofolate + NADP+ <-> 5,10-Methenyltetrahydrofolate + NADPH  (cytosol)
   Genes: k141_21_142

12. Methenyltetrahydrofolate cyclohydrolase, EC 1.5.1.15, 3.5.4.9
   H2O + 5,10-Methenyltetrahydrofolate -> 10-Formyltetrahydrofolate + H+  (cytosol)
   Genes: k141_21_142

13. Tetrahydrofolate aminomethyltransferase, EC 2.1.2.10
   H2O + 5,10-Methenyltetrahydrofolate -> 5-Formyltetrahydrofolate + H+  (cytosol)
   Genes: k141_12_33

14. 5 formethyltetrahydrofolate cyclo ligase, EC 6.3.3.2
   5-Formyltetrahydrofolate + ATP -> ADP + 5,10-Methenyltetrahydrofolate + Phosphate  (cytosol)
   Genes: k141_16_149

15. Methylenetetrahydrofolate dehydrogenase  NAD, EC 1.5.1.15
   5,10-Methylenetetrahydrofolate + NAD+ -> 5,10-Methenyltetrahydrofolate + NADH  (cytosol)
   Genes: k141_21_142 or k141_36_68

16. 5,10-methylenetetrahydrofolate reductase (NADH), EC 1.5.1.20
   2 H+ + 5,10-Methylenetetrahydrofolate + NADH -> 5-Methyltetrahydrofolate + NAD+  (cytosol)
   Genes: k141_24_33

17. 5 10 methylenetetrahydrofolatereductase  NADPH, EC 1.5.1.20
   2 H+ + 5,10-Methylenetetrahydrofolate + NADPH -> 5-Methyltetrahydrofolate + NADP+  (cytosol)
   Genes: k141_23_282 or k141_24_33

Subsystem: Folate Metabolism